1655593.0 (lanl/friendlyNets): Glyoxylate and dicarboxylate metabolism
Organism: OM182 bacterium BACL3 MAG-120619-bin3
3 reactions and 3 genes.
The model file names no subsystems; reactions are grouped by the subsystem or pathway that their identifiers have in BiGG, VMH, KEGG or MetaCyc, so a group may be only a fragment of its pathway.

- 2 H2O + O2 -> 2 H2O2 in the cytosol. hydrogen-peroxide:hydrogen-peroxide oxidoreductase (EC 1.11.1.21, 1.11.1.6), encoded by KRO84161.1.
- H2O + 10-Formyltetrahydrofolate -> Formate + H+ + Tetrahydrofolate in the cytosol. 10-Formyltetrahydrofolate amidohydrolase (EC 3.5.1.10), encoded by KRO81700.1.
- 2-Phosphoglycolate + H2O -> Glycolate + Phosphate in the cytosol. 2-Phosphoglycolate phosphohydrolase (EC 3.1.3.18), encoded by KRO81711.1 or KRO81711.1.